Organism: Escherichia coli
Category: Metabolic

Description:
Phospholipids are membrane components in E. coli. The major phospholipids of E. coli are phosphatidylethanolamine, phosphatidylglycerol and cardiolipin. All phospholipids contain sn-glycerol-3-phosphate esterified with fatty acids at the sn-1 and sn-2 positions. The reaction starts from a glycerone phosphate (dihydroxyacetone phosphate) produced in glycolysis. The glycerone phosphate is transformed to a sn-glycerol 3-phosphate (glycerol 3 phosphate) by NADPH driven glycerol-3-phosphate dehydrogenase. Sn-glycerol 3-phosphate is transformed to a 1-acyl-sn-glycerol 3-phosphate(1-oleyl-2-lyso-phosphatidate , 1-palmitoylglycerol 3-phosphate , 1-stearoyl-sn-glycerol 3-phosphate). This can be achieve by a sn-glycerol-3-phosphate 1-0-acyltransferase that interacts either with a long-chain acyl-CoA or with an acyl-[acp]. The 1-acyl-sn-glycerol 3-phosphate is transformed into a 1,2-diacyl-sn-glycerol 3-phosphate through a 1-acylglycerol-3-phosphate O-acyltransferase. This compound is then converted into a CPD-diacylglycerol through a CTP (phosphatidate cytididyltransferase. CPD-diacylglycerol can be transformed either to a L-1-phosphatidylserine or a L-1-phosphatidylglycerol-phosphate through a phosphatidylserine synthase or a phosphatidylglycerophosphate synthase respectively. The L-1-phosphatidylserine transforms into L-1-phosphatidylethanolamine through a phosphatidylserine decarboxylase, o the other hand L-1-phosphatidylglycerol-phosphate gets transformed into a L-1-phosphatidyl-glycerol through a phosphatidylglycerophosphatase. These 2 products combines produce a cardiolipin and a ethanolamine. The L-1 phosphatidyl-glycerol can also interact with cardiolipin synthase resulting in a glycerol and a cardiolipin.

References:
PMID 26443744

Pathway: Phospholipid Biosynthesis CL(10:0/15:1(9Z)/20:1(13Z)/27:0) (PW756730)